# Metabolic pathways - Jeotgalibaca porci (part 4 of 4)
KEGG pathway jpo01100
Organism: Jeotgalibaca porci (Prokaryotes > Bacteria > Bacilli > Jeotgalibaca)
Derived from the reference map by orthology, which does not show that the pathway is active here.

Further reactions
- Starch <=> Dextrin. Starch <=> Dextrin + Maltose (R02112, EC 3.2.1.1, 3.2.1.133). Catalysed by alpha-amylase: G7058_04970, G7058_06455; cyclomaltodextrinase / maltogenic alpha-amylase / neopullulanase: G7058_03475.
- Cyclomaltodextrin <=> Maltodextrin. Cyclomaltodextrin + H2O <=> Maltodextrin (R03122, EC 3.2.1.54). Catalysed by cyclomaltodextrinase / maltogenic alpha-amylase / neopullulanase: G7058_03475.
- Maltodextrin <=> Maltose. Maltodextrin + H2O <=> Maltose (R11262, EC 3.2.1.1, 3.2.1.133). Catalysed by alpha-amylase: G7058_04970, G7058_06455; cyclomaltodextrinase / maltogenic alpha-amylase / neopullulanase: G7058_03475.
- Maltose <=> D-Glucose. Maltose + H2O <=> 2 D-Glucose (R00028, EC 3.2.1.20). Catalysed by alpha-glucosidase: G7058_03355.
- Maltose <=> D-Glucose. Maltose + Orthophosphate <=> D-Glucose + beta-D-Glucose 1-phosphate (R01555, EC 2.4.1.8). Catalysed by maltose phosphorylase: G7058_03325, G7058_09570.
- S-Adenosyl-L-homocysteine <=> S-Inosyl-L-homocysteine. S-Adenosyl-L-homocysteine + H2O <=> S-Inosyl-L-homocysteine + Ammonia (R00193, EC 3.5.4.28). Catalysed by 5-methylthioadenosine/S-adenosylhomocysteine deaminase: G7058_05665.
- Tetrahydrobiopterin <=> 7,8-Dihydrobiopterin. Tetrahydrobiopterin + NADP+ <=> 7,8-Dihydrobiopterin + NADPH + H+ (R11765, EC 1.5.1.3). Catalysed by dihydrofolate reductase: G7058_01115.
- Naringenin <=> Naringenin 7-O-beta-D-glucoside. Naringenin 7-O-beta-D-glucoside + H2O <=> Naringenin + beta-D-Glucose (R13081, EC 3.2.1.21). Catalysed by beta-glucosidase: bglX, G7058_07990.
- (S)-4-Hydroxymandelonitrile <=> Dhurrin. Dhurrin + H2O <=> (S)-4-Hydroxymandelonitrile + beta-D-Glucose (R10035, EC 3.2.1.21). Catalysed by beta-glucosidase: bglX, G7058_07990.
- Reduced FMN <=> FMN. Reduced FMN + NADP+ <=> FMN + NADPH + H+ (R05706, EC 1.5.1.38). Catalysed by FMN reductase: G7058_08115.
- Reduced FMN <=> Dimethylbenzimidazole. Reduced FMN + Oxygen <=> Dimethylbenzimidazole + D-Erythrose 4-phosphate + H2O (R09083, EC 1.13.11.79). Catalysed by 5,6-dimethylbenzimidazole synthase: G7058_04730.
- D-Galacturonate <=> 1-Phospho-alpha-D-galacturonate. ATP + D-Galacturonate <=> ADP + 1-Phospho-alpha-D-galacturonate (R01980, EC 2.7.1.44). Catalysed by galacturonokinase: G7058_03615.
- Propanoate <=> Propanoyl phosphate. ATP + Propanoate <=> ADP + Propanoyl phosphate (R01353, EC 2.7.2.1). Catalysed by acetate kinase: G7058_02540.
- D-Tagatose 6-phosphate <=> D-Tagatose 1,6-bisphosphate. D-Tagatose 6-phosphate + ATP <=> D-Tagatose 1,6-bisphosphate + ADP (R03236, EC 2.7.1.11). Catalysed by 6-phosphofructokinase 1: pfkA.
- D-Tagatose 6-phosphate <=> D-Tagatose 1,6-bisphosphate. CTP + D-Tagatose 6-phosphate <=> CDP + D-Tagatose 1,6-bisphosphate (R03237, EC 2.7.1.11). Catalysed by 6-phosphofructokinase 1: pfkA.
- D-Tagatose 6-phosphate <=> D-Tagatose 1,6-bisphosphate. UTP + D-Tagatose 6-phosphate <=> UDP + D-Tagatose 1,6-bisphosphate (R03238, EC 2.7.1.11). Catalysed by 6-phosphofructokinase 1: pfkA.
- D-Tagatose 6-phosphate <=> D-Tagatose 1,6-bisphosphate. ITP + D-Tagatose 6-phosphate <=> IDP + D-Tagatose 1,6-bisphosphate (R03239, EC 2.7.1.11). Catalysed by 6-phosphofructokinase 1: pfkA.
- myo-Inositol 4-phosphate <=> myo-Inositol. myo-Inositol 4-phosphate + H2O <=> myo-Inositol + Orthophosphate (R01186, EC 3.1.3.25). Catalysed by myo-inositol-1(or 4)-monophosphatase: G7058_02355.
- Glycerone <=> Glycerol. Glycerol + NAD+ <=> Glycerone + NADH + H+ (R01034, EC 1.1.1.6). Catalysed by glycerol dehydrogenase: G7058_07555.
- 4-Aminobutyraldehyde <=> 4-Aminobutanoate. 4-Aminobutyraldehyde + NADP+ + H2O <=> 4-Aminobutanoate + NADPH + H+ (R01986, EC 1.2.1.3). Catalysed by aldehyde dehydrogenase (NAD+): G7058_05455.
- 4-Aminobutyraldehyde <=> 4-Aminobutanoate. 4-Aminobutyraldehyde + NAD+ + H2O <=> 4-Aminobutanoate + NADH + H+ (R02549, EC 1.2.1.3). Catalysed by aldehyde dehydrogenase (NAD+): G7058_05455.
- Putrescine <=> N-Acetylputrescine. Acetyl-CoA + Putrescine <=> CoA + N-Acetylputrescine (R01154, EC 2.3.1.57). Catalysed by diamine N-acetyltransferase: G7058_08700, G7058_08720, G7058_10610.
- 3,4-Dihydroxymandelaldehyde <=> 3,4-Dihydroxyphenylethyleneglycol. 3,4-Dihydroxyphenylethyleneglycol + NAD+ <=> 3,4-Dihydroxymandelaldehyde + NADH + H+ (R04880, EC 1.1.1.1). Catalysed by acetaldehyde dehydrogenase / alcohol dehydrogenase: adhE; alcohol dehydrogenase, propanol-preferring: adhP.
- Creatinine <=> N-Methylhydantoin. Creatinine + H2O <=> N-Methylhydantoin + Ammonia (R02922, EC 3.5.4.21). Catalysed by cytosine/creatinine deaminase: G7058_07425.
- 3'-Phosphoadenylyl sulfate <=> Adenylyl sulfate. 3'-Phosphoadenylyl sulfate + H2O <=> Adenylyl sulfate + Orthophosphate (R00508, EC 3.1.3.7). Catalysed by bifunctional oligoribonuclease and PAP phosphatase NrnA: G7058_10780.
- D-Galactose <=> D-Tagatose (R13545, EC 5.3.1.4). Catalysed by L-arabinose isomerase: araA.
- Arabinan <=> L-Arabinose. Arabinan + H2O <=> Arabinan + L-Arabinose (R01762, EC 3.2.1.55). Catalysed by alpha-L-arabinofuranosidase: G7058_09370, G7058_09400, G7058_09435.
- Raffinose <=> Sucrose. Raffinose + H2O <=> D-Galactose + Sucrose (R01103, EC 3.2.1.22). Catalysed by alpha-galactosidase: G7058_04285, G7058_09460.
- Raffinose <=> Melibiose. Raffinose + H2O <=> Melibiose + D-Fructose (R02410, EC 3.2.1.26). Catalysed by beta-fructofuranosidase: G7058_01505, G7058_07355.
- Melibiose <=> D-Glucose. Melibiose + H2O <=> D-Galactose + D-Glucose (R01101, EC 3.2.1.22). Catalysed by alpha-galactosidase: G7058_04285, G7058_09460.
- Stachyose <=> D-Gal alpha 1->6D-Gal alpha 1->6D-Glucose. Stachyose + H2O <=> D-Gal alpha 1->6D-Gal alpha 1->6D-Glucose + D-Fructose (R03635, EC 3.2.1.26). Catalysed by beta-fructofuranosidase: G7058_01505, G7058_07355.
- D-Gal alpha 1->6D-Gal alpha 1->6D-Glucose <=> D-Galactose. D-Gal alpha 1->6D-Gal alpha 1->6D-Glucose + H2O <=> D-Galactose + Melibiose (R05549, EC 3.2.1.22). Catalysed by alpha-galactosidase: G7058_04285, G7058_09460.
- Raffinose <=> Stachyose. Stachyose + H2O <=> Raffinose + D-Galactose (R03634, EC 3.2.1.22). Catalysed by alpha-galactosidase: G7058_04285, G7058_09460.
- sn-Glycerol 3-phosphate <=> Glycerone phosphate. sn-Glycerol 3-phosphate + NAD+ <=> Glycerone phosphate + NADH + H+ (R00842, EC 1.1.1.94). Catalysed by glycerol-3-phosphate dehydrogenase (NAD(P)+): G7058_04820.
- sn-Glycerol 3-phosphate <=> Glycerone phosphate. sn-Glycerol 3-phosphate + NADP+ <=> Glycerone phosphate + NADPH + H+ (R00844, EC 1.1.1.94). Catalysed by glycerol-3-phosphate dehydrogenase (NAD(P)+): G7058_04820.
- sn-Glycerol 3-phosphate <=> Glycerone phosphate. sn-Glycerol 3-phosphate + Oxygen <=> Glycerone phosphate + Hydrogen peroxide (R00846, EC 1.1.3.21). Catalysed by alpha-glycerophosphate oxidase: G7058_10495.
- sn-Glycerol 3-phosphate <=> Glycerol. ATP + Glycerol <=> ADP + sn-Glycerol 3-phosphate (R00847, EC 2.7.1.30). Catalysed by glycerol kinase: glpK (G7058_10490).
- sn-Glycerol 3-phosphate <=> 1-Acyl-sn-glycerol 3-phosphate. Acyl phosphate + sn-Glycerol 3-phosphate <=> 1-Acyl-sn-glycerol 3-phosphate + Orthophosphate (R12241, EC 2.3.1.275). Catalysed by acyl phosphate:glycerol-3-phosphate acyltransferase: plsY (G7058_01030).
- 1,2-Diacyl-sn-glycerol <=> Phosphatidate. ATP + 1,2-Diacyl-sn-glycerol <=> ADP + Phosphatidate (R02240, EC 2.7.1.107). Catalysed by diacylglycerol kinase (ATP): G7058_04495, G7058_04620, G7058_08075.
- Diglucosyldiacylglycerol <=> Glycerophosphoglycoglycerolipid. Phosphatidylglycerol + Diglucosyldiacylglycerol <=> 1,2-Diacyl-sn-glycerol + Glycerophosphoglycoglycerolipid (R05081, EC 2.7.8.20). Catalysed by lipoteichoic acid synthase: G7058_04745.
- 1,2-Diacyl-sn-glycerol <=> 1,2-Diacyl-3-alpha-D-glucosyl-sn-glycerol. UDP-glucose + 1,2-Diacyl-sn-glycerol <=> UDP + 1,2-Diacyl-3-alpha-D-glucosyl-sn-glycerol (R10850, EC 2.4.1.337). Catalysed by 1,2-diacylglycerol 3-alpha-glucosyltransferase: G7058_02870.
- 1,2-Diacyl-3-alpha-D-glucosyl-sn-glycerol <=> alpha-Kojibiosyldiacylglycerol. UDP-glucose + 1,2-Diacyl-3-alpha-D-glucosyl-sn-glycerol <=> UDP + alpha-Kojibiosyldiacylglycerol (R05164, EC 2.4.1.208). Catalysed by 1,2-diacylglycerol-3-alpha-glucose alpha-1,2-glucosyltransferase: G7058_02790.
- alpha-Kojibiosyldiacylglycerol <=> Glycerophosphoglycoglycerolipid. Phosphatidylglycerol + alpha-Kojibiosyldiacylglycerol <=> 1,2-Diacyl-sn-glycerol + Glycerophosphoglycoglycerolipid (R10849, EC 2.7.8.20). Catalysed by lipoteichoic acid synthase: G7058_04745.
- N-Acetyl-D-glucosamine 6-phosphate <=> D-Glucosamine 6-phosphate. N-Acetyl-D-glucosamine 6-phosphate + H2O <=> D-Glucosamine 6-phosphate + Acetate (R02059, EC 3.5.1.25). Catalysed by N-acetylglucosamine-6-phosphate deacetylase: nagA (G7058_09035).
- Lactosylceramide <=> Globotriaosylceramide. H2O + Globotriaosylceramide <=> D-Galactose + Lactosylceramide (R05961, EC 3.2.1.22). Catalysed by alpha-galactosidase: G7058_04285, G7058_09460.
- CDP-diacylglycerol <=> Phosphatidylglycerophosphate. CDP-diacylglycerol + sn-Glycerol 3-phosphate <=> CMP + Phosphatidylglycerophosphate (R01801, EC 2.7.8.5). Catalysed by CDP-diacylglycerol---glycerol-3-phosphate 3-phosphatidyltransferase: pgsA (G7058_10935).
- CDP-diacylglycerol + Phosphatidylglycerol <=> Cardiolipin. Phosphatidylglycerol + CDP-diacylglycerol <=> Cardiolipin + CMP (R02030, EC 2.7.8.41). Catalysed by cardiolipin synthase (CMP-forming): G7058_08155.
- Cardiolipin <=> Phosphatidylglycerol. 2 Phosphatidylglycerol <=> Cardiolipin + Glycerol (R07390, EC 2.7.8.-). Catalysed by cardiolipin synthase A/B: cls (G7058_02220).
- D-Glucose 6-phosphate <=> D-Glucose. ATP + D-Glucose <=> ADP + D-Glucose 6-phosphate (R00299, EC 2.7.1.2). Catalysed by glucokinase: G7058_10840.
- D-Glucose 6-phosphate <=> D-Fructose 6-phosphate (R00771, EC 5.3.1.9). Catalysed by glucose-6-phosphate isomerase: G7058_01305.
- Glutathione disulfide <=> Glutathione. 2 Glutathione + NADP+ <=> Glutathione disulfide + NADPH + H+ (R00115, EC 1.8.1.7). Catalysed by glutathione reductase (NADPH): gorA (G7058_10520).
- Glutathione disulfide <=> Glutathione. Hydrogen peroxide + 2 Glutathione <=> Glutathione disulfide + 2 H2O (R00274, EC 1.11.1.9). Catalysed by glutathione peroxidase: G7058_05430.
- 4-Hydroxy-2-oxoglutarate <=> Glyoxylate. 4-Hydroxy-2-oxoglutarate <=> Pyruvate + Glyoxylate (R00470, EC 4.1.3.42). Catalysed by 2-dehydro-3-deoxyphosphogluconate aldolase / (4S)-4-hydroxy-2-oxoglutarate aldolase: eda.
- L-Asparagine <=> L-Aspartate. L-Asparagine + H2O <=> L-Aspartate + Ammonia (R00485, EC 3.5.1.1). Catalysed by L-asparaginase: G7058_01435.
- ITP <=> IMP. ITP + H2O <=> IMP + Diphosphate (R00720, EC 3.6.1.66). Catalysed by XTP/dITP diphosphohydrolase: G7058_11345.
- Ethanol <=> Acetaldehyde. Ethanol + NAD+ <=> Acetaldehyde + NADH + H+ (R00754, EC 1.1.1.1). Catalysed by acetaldehyde dehydrogenase / alcohol dehydrogenase: adhE; alcohol dehydrogenase, propanol-preferring: adhP.
- D-Ribose <=> D-Ribose 5-phosphate. ATP + D-Ribose <=> ADP + D-Ribose 5-phosphate (R01051, EC 2.7.1.15). Catalysed by ribokinase: rbsK (G7058_06365).
- ADP-ribose <=> D-Ribose 5-phosphate. ADP-ribose + H2O <=> AMP + D-Ribose 5-phosphate (R01054, EC 3.6.1.13, 3.6.1.-). Catalysed by ADP-ribose diphosphatase: G7058_02670.
- Butanal <=> Butanoyl-CoA. Butanal + CoA + NAD+ <=> Butanoyl-CoA + NADH + H+ (R01172, EC 1.2.1.10). Catalysed by acetaldehyde dehydrogenase / alcohol dehydrogenase: adhE.
- L-Asparagine <=> 2-Oxosuccinamate. L-Asparagine + 2-Oxo acid <=> 2-Oxosuccinamate + L-Amino acid (R01346, EC 2.6.1.14). Catalysed by asparagine---oxo-acid transaminase: G7058_11145.
- 5-Methylcytosine <=> Thymine. 5-Methylcytosine + H2O <=> Thymine + Ammonia (R01411, EC 3.5.4.1). Catalysed by cytosine/creatinine deaminase: G7058_07425.
- 1,4-beta-D-Xylan <=> D-Xylose. D-Xylose + 1,4-beta-D-Xylan <=> 1,4-beta-D-Xylan + H2O (R01433, EC 3.2.1.37). Catalysed by xylan 1,4-beta-xylosidase: G7058_09335, G7058_09365.
- D-Xylose <=> D-Xylulose (R01432, EC 5.3.1.5). Catalysed by xylose isomerase: xylA.
- Cob(I)alamin <=> Cobamide coenzyme. ATP + Cob(I)alamin <=> Triphosphate + Cobamide coenzyme (R01492, EC 2.5.1.17). Catalysed by cob(I)alamin adenosyltransferase: G7058_07905.
- Pyridoxal <=> Pyridoxamine. Pyridoxamine + H2O + Oxygen <=> Pyridoxal + Ammonia + Hydrogen peroxide (R01710, EC 1.4.3.5). Catalysed by pyridoxamine 5'-phosphate oxidase: G7058_10850.
- Pyridoxal <=> Pyridoxine. Pyridoxine + Oxygen <=> Pyridoxal + Hydrogen peroxide (R01711, EC 1.4.3.5). Catalysed by pyridoxamine 5'-phosphate oxidase: G7058_10850.
- (R)-S-Lactoylglutathione <=> (R)-Lactate. (R)-S-Lactoylglutathione + H2O <=> Glutathione + (R)-Lactate (R01736, EC 3.1.2.6). Catalysed by hydroxyacylglutathione hydrolase: G7058_03705, G7058_07070, gloB (G7058_07640).
- Imidazole-4-acetaldehyde <=> Imidazole-4-acetate. Imidazole-4-acetaldehyde + NAD+ + H2O <=> Imidazole-4-acetate + NADH + H+ (R04065, EC 1.2.1.3). Catalysed by aldehyde dehydrogenase (NAD+): G7058_05455.
- (S)-Lactaldehyde <=> Methylglyoxal. (S)-Lactaldehyde + NAD+ <=> Methylglyoxal + NADH + H+ (R10715, EC 1.1.1.6). Catalysed by glycerol dehydrogenase: G7058_07555.
- Nicotinamide-beta-riboside <=> Nicotinamide. Nicotinamide-beta-riboside + Orthophosphate <=> Nicotinamide + alpha-D-Ribose 1-phosphate (R02294, EC 2.4.2.1). Catalysed by purine-nucleoside phosphorylase: G7058_11035; purine-nucleoside phosphorylase: deoD.
- Nicotinamide D-ribonucleotide <=> NAD+. ATP + Nicotinamide D-ribonucleotide <=> Diphosphate + NAD+ (R00137, EC 2.7.7.18). Catalysed by nicotinate-nucleotide adenylyltransferase: G7058_02830.
- Deoxycytidine <=> Deoxyuridine. Deoxycytidine + H2O <=> Deoxyuridine + Ammonia (R02485, EC 3.5.4.5). Catalysed by cytidine deaminase: cdd.
- Deoxyuridine <=> dUMP. ATP + Deoxyuridine <=> ADP + dUMP (R02099, EC 2.7.1.21). Catalysed by thymidine kinase: G7058_01935.
- Deoxyuridine <=> Uracil. Deoxyuridine + Orthophosphate <=> Uracil + 2-Deoxy-D-ribose 1-phosphate (R02484, EC 2.4.2.2, 2.4.2.1). Catalysed by pyrimidine-nucleoside phosphorylase: G7058_09990; purine-nucleoside phosphorylase: G7058_11035; purine-nucleoside phosphorylase: deoD.
- (R)-S-Lactoylglutathione <=> Methylglyoxal. (R)-S-Lactoylglutathione <=> Glutathione + Methylglyoxal (R02530, EC 4.4.1.5). Catalysed by lactoylglutathione lyase: G7058_07385.
- beta-D-Fructose 6-phosphate <=> alpha-D-Glucose 6-phosphate. alpha-D-Glucose 6-phosphate <=> beta-D-Fructose 6-phosphate (R02740, EC 5.3.1.9). Catalysed by glucose-6-phosphate isomerase: G7058_01305.
- 2-Deoxy-D-ribose 1-phosphate <=> 2-Deoxy-D-ribose 5-phosphate (R02749, EC 5.4.2.7). Catalysed by phosphopentomutase: deoB.
- 2-Deoxy-D-ribose 5-phosphate <=> D-Glyceraldehyde 3-phosphate. 2-Deoxy-D-ribose 5-phosphate <=> D-Glyceraldehyde 3-phosphate + Acetaldehyde (R01066, EC 4.1.2.4). Catalysed by deoxyribose-phosphate aldolase: deoC (G7058_00410), deoC (G7058_07435).
- 2-Deoxy-D-ribose 5-phosphate <=> Deoxyribose. 2-Deoxy-D-ribose 5-phosphate + ADP <=> Deoxyribose + ATP (R02750, EC 2.7.1.15). Catalysed by ribokinase: rbsK.
- 3-Oxoacyl-[acyl-carrier protein] <=> (3R)-3-Hydroxyacyl-[acyl-carrier protein]. (3R)-3-Hydroxyacyl-[acyl-carrier protein] + NADP+ <=> 3-Oxoacyl-[acyl-carrier protein] + NADPH + H+ (R02767, EC 1.1.1.100). Catalysed by 3-oxoacyl-[acyl-carrier protein] reductase: fabG, G7058_09815, G7058_10925.
- (3R)-3-Hydroxyacyl-[acyl-carrier protein] <=> trans-2,3-Dehydroacyl-[acyl-carrier protein]. (3R)-3-Hydroxyacyl-[acyl-carrier protein] <=> trans-2,3-Dehydroacyl-[acyl-carrier protein] + H2O (R10208, EC 4.2.1.59). Catalysed by 3-hydroxyacyl-[acyl-carrier-protein] dehydratase: fabZ.
- UDP-N-acetylmuramoyl-L-alanine <=> UDP-N-acetylmuramoyl-L-alanyl-D-glutamate. ATP + UDP-N-acetylmuramoyl-L-alanine + D-Glutamate <=> ADP + Orthophosphate + UDP-N-acetylmuramoyl-L-alanyl-D-glutamate (R02783, EC 6.3.2.9). Catalysed by UDP-N-acetylmuramoylalanine--D-glutamate ligase: G7058_02760.
- UDP-N-acetylmuramoyl-L-alanyl-gamma-D-glutamyl-L-lysine <=> UDPMurNAc(oyl-L-Ala-D-gamma-Glu-L-Lys-D-Ala-D-Ala). ATP + UDP-N-acetylmuramoyl-L-alanyl-gamma-D-glutamyl-L-lysine + D-Alanyl-D-alanine <=> ADP + Orthophosphate + UDPMurNAc(oyl-L-Ala-D-gamma-Glu-L-Lys-D-Ala-D-Ala) (R04573, EC 6.3.2.10). Catalysed by UDP-N-acetylmuramoyl-tripeptide--D-alanyl-D-alanine ligase: G7058_07020.
- UDPMurNAc(oyl-L-Ala-D-gamma-Glu-L-Lys-D-Ala-D-Ala) <=> MurAc(oyl-L-Ala-D-gamma-Glu-L-Lys-D-Ala-D-Ala)-diphospho-undecaprenol. UDPMurNAc(oyl-L-Ala-D-gamma-Glu-L-Lys-D-Ala-D-Ala) + di-trans,poly-cis-Undecaprenyl phosphate <=> UMP + MurAc(oyl-L-Ala-D-gamma-Glu-L-Lys-D-Ala-D-Ala)-diphospho-undecaprenol (R05629, EC 2.7.8.13). Catalysed by phospho-N-acetylmuramoyl-pentapeptide-transferase: G7058_02765.
- MurAc(oyl-L-Ala-D-gamma-Glu-L-Lys-D-Ala-D-Ala)-diphospho-undecaprenol <=> Undecaprenyl-diphospho-N-acetylmuramoyl-(N-acetylglucosamine)-L-alanyl-gamma-D-glutamyl-L-lysyl-D-alanyl-D-alanine. MurAc(oyl-L-Ala-D-gamma-Glu-L-Lys-D-Ala-D-Ala)-diphospho-undecaprenol + UDP-N-acetyl-alpha-D-glucosamine <=> Undecaprenyl-diphospho-N-acetylmuramoyl-(N-acetylglucosamine)-L-alanyl-gamma-D-glutamyl-L-lysyl-D-alanyl-D-alanine + UDP (R05662, EC 2.4.1.227). Catalysed by UDP-N-acetylglucosamine--N-acetylmuramyl-(pentapeptide) pyrophosphoryl-undecaprenol N-acetylglucosamine transferase: murG.
- Undecaprenyl-diphospho-N-acetylmuramoyl-(N-acetylglucosamine)-L-alanyl-gamma-D-glutamyl-L-lysyl-D-alanyl-D-alanine <=> Undecaprenyl-diphospho-N-acetylmuramoyl-(N-acetylglucosamine)-L-alanyl-D-isoglutaminyl-L-lysyl-D-alanyl-D-alanine. ATP + Undecaprenyl-diphospho-N-acetylmuramoyl-(N-acetylglucosamine)-L-alanyl-gamma-D-glutamyl-L-lysyl-D-alanyl-D-alanine + Ammonia <=> ADP + Orthophosphate + Undecaprenyl-diphospho-N-acetylmuramoyl-(N-acetylglucosamine)-L-alanyl-D-isoglutaminyl-L-lysyl-D-alanyl-D-alanine (R05030, EC 6.3.5.13). Catalysed by lipid II isoglutaminyl synthase (glutamine-hydrolysing): G7058_01945; lipid II isoglutaminyl synthase (glutamine-hydrolysing): G7058_01940.
- XTP <=> Xanthosine 5'-phosphate. XTP + H2O <=> Xanthosine 5'-phosphate + Diphosphate (R02720, EC 3.6.1.66). Catalysed by XTP/dITP diphosphohydrolase: G7058_11345.
- Pantetheine <=> Pantetheine 4'-phosphate. ATP + Pantetheine <=> ADP + Pantetheine 4'-phosphate (R02971, EC 2.7.1.33). Catalysed by type I pantothenate kinase: G7058_10040.
- 3-Mercaptolactate <=> Mercaptopyruvate. 3-Mercaptolactate + NAD+ <=> Mercaptopyruvate + NADH + H+ (R03104, EC 1.1.1.27). Catalysed by L-lactate dehydrogenase: G7058_08365.
- UDP-N-acetylmuramoyl-L-alanine <=> UDP-N-acetylmuramate. ATP + UDP-N-acetylmuramate + L-Alanine <=> ADP + Orthophosphate + UDP-N-acetylmuramoyl-L-alanine (R03193, EC 6.3.2.8). Catalysed by UDP-N-acetylmuramate--alanine ligase: G7058_03090.
- 4-Trimethylammoniobutanal <=> 4-Trimethylammoniobutanoate. 4-Trimethylammoniobutanal + NAD+ + H2O <=> 4-Trimethylammoniobutanoate + NADH + H+ (R03283, EC 1.2.1.3). Catalysed by aldehyde dehydrogenase (NAD+): G7058_05455.
- 2',3'-Cyclic AMP <=> 3'-AMP. 2',3'-Cyclic AMP + H2O <=> 3'-AMP (R03537, EC 3.1.4.16). Catalysed by 2',3'-cyclic-nucleotide 2'-phosphodiesterase: G7058_10955.
- 2',3'-Cyclic UMP <=> 3'-UMP. 2',3'-Cyclic UMP + H2O <=> 3'-UMP (R03538, EC 3.1.4.16). Catalysed by 2',3'-cyclic-nucleotide 2'-phosphodiesterase: G7058_10955.
- Carbamate <=> Carbamoyl phosphate. ATP + Carbamate <=> ADP + Carbamoyl phosphate (R01395, EC 2.7.2.2). Catalysed by carbamate kinase: arcC.
- L-Selenocysteine <=> L-Alanine + Hydrogen selenide. L-Selenocysteine + Reduced acceptor <=> Hydrogen selenide + L-Alanine + Acceptor (R03599, EC 4.4.1.16). Catalysed by cysteine desulfurase / selenocysteine lyase: G7058_01570.
- Glutaminyl-tRNA <=> L-Glutamyl-tRNA(Gln). Glutaminyl-tRNA + L-Glutamate + Orthophosphate + ADP <=> L-Glutamyl-tRNA(Gln) + L-Glutamine + ATP + H2O (R03905, EC 6.3.5.7). Catalysed by aspartyl-tRNA(Asn)/glutamyl-tRNA(Gln) amidotransferase subunit A: gatA (G7058_04640); aspartyl-tRNA(Asn)/glutamyl-tRNA(Gln) amidotransferase subunit B: gatB (G7058_04635); aspartyl-tRNA(Asn)/glutamyl-tRNA(Gln) amidotransferase subunit C: gatC (G7058_04645).
- L-Glutamyl-tRNA(Gln) <=> L-Glutamate. ATP + L-Glutamate + tRNA(Gln) <=> AMP + Diphosphate + L-Glutamyl-tRNA(Gln) (R03651, EC 6.1.1.24). Catalysed by nondiscriminating glutamyl-tRNA synthetase: G7058_06480.
- 2',3'-Cyclic CMP <=> 3'-CMP. 2',3'-Cyclic CMP + H2O <=> 3'-CMP (R03929, EC 3.1.4.16). Catalysed by 2',3'-cyclic-nucleotide 2'-phosphodiesterase: G7058_10955.
- alpha-D-Galactosyl-(1->4)-beta-D-galactosyl-(1->4)-beta-D-glucosyl-(1<->1)-ceramide <=> Lactosylceramide. alpha-D-Galactosyl-(1->4)-beta-D-galactosyl-(1->4)-beta-D-glucosyl-(1<->1)-ceramide + H2O <=> D-Galactose + Lactosylceramide (R03618, EC 3.2.1.22). Catalysed by alpha-galactosidase: G7058_04285, G7058_09460.
- 2-Methylbut-2-enoyl-CoA <=> (S)-2-Methylbutanoyl-CoA. (S)-2-Methylbutanoyl-CoA + Acceptor <=> 2-Methylbut-2-enoyl-CoA + Reduced acceptor (R03172, EC 1.3.8.1). Catalysed by butyryl-CoA dehydrogenase: G7058_07200.
- 5-Hydroxyindoleacetaldehyde <=> 5-Hydroxyindoleacetate. 5-Hydroxyindoleacetaldehyde + NAD+ + H2O <=> 5-Hydroxyindoleacetate + H+ + NADH (R04903, EC 1.2.1.3). Catalysed by aldehyde dehydrogenase (NAD+): G7058_05455.
- L-Selenocystathionine <=> Selenohomocysteine. L-Selenocystathionine + H2O <=> Selenohomocysteine + Ammonia + Pyruvate (R04941, EC 4.4.1.13). Catalysed by cysteine-S-conjugate beta-lyase: G7058_02695.
- L-Selenomethionine <=> Selenomethionyl-tRNA(Met). ATP + L-Selenomethionine + tRNA(Met) <=> AMP + Diphosphate + Selenomethionyl-tRNA(Met) (R04773, EC 6.1.1.10). Catalysed by methionyl-tRNA synthetase: metG (G7058_08265).
- 2',3'-Cyclic GMP <=> Guanosine 3'-phosphate. 2',3'-Cyclic GMP + H2O <=> Guanosine 3'-phosphate (R05135, EC 3.1.4.16). Catalysed by 2',3'-cyclic-nucleotide 2'-phosphodiesterase: G7058_10955.
- trans-3-Chloroacrylic acid <=> trans-3-Chloroallyl aldehyde. trans-3-Chloroallyl aldehyde + H2O <=> trans-3-Chloroacrylic acid + 2 H+ (R05237, EC 1.2.1.3). Catalysed by aldehyde dehydrogenase (NAD+): G7058_05455.
- trans-3-Chloroallyl aldehyde <=> trans-3-Chloro-2-propene-1-ol. trans-3-Chloro-2-propene-1-ol + NAD+ <=> trans-3-Chloroallyl aldehyde + NADH + H+ (R05233, EC 1.1.1.1). Catalysed by acetaldehyde dehydrogenase / alcohol dehydrogenase: adhE; alcohol dehydrogenase, propanol-preferring: adhP.
- cis-3-Chloroacrylic acid <=> cis-3-Chloroallyl aldehyde. cis-3-Chloroallyl aldehyde + H2O <=> cis-3-Chloroacrylic acid + 2 H+ (R05238, EC 1.2.1.3). Catalysed by aldehyde dehydrogenase (NAD+): G7058_05455.
- cis-3-Chloroallyl aldehyde <=> cis-3-Chloro-2-propene-1-ol. cis-3-Chloro-2-propene-1-ol + NAD+ <=> cis-3-Chloroallyl aldehyde + NADH + H+ (R05234, EC 1.1.1.1). Catalysed by acetaldehyde dehydrogenase / alcohol dehydrogenase: adhE; alcohol dehydrogenase, propanol-preferring: adhP.
- Chloroacetic acid <=> Chloroacetaldehyde. Chloroacetaldehyde + NAD+ + H2O <=> Chloroacetic acid + NADH + H+ (R05286, EC 1.2.1.3). Catalysed by aldehyde dehydrogenase (NAD+): G7058_05455.
- Chloroacetic acid <=> Glycolate. Chloroacetic acid + H2O <=> Glycolate + Hydrochloric acid (R05287, EC 3.8.1.2). Catalysed by 2-haloacid dehalogenase: G7058_05165.
- 4-Chlorocatechol <=> 5-Chloro-2-hydroxymuconic semialdehyde. 4-Chlorocatechol + Oxygen <=> 5-Chloro-2-hydroxymuconic semialdehyde (R05406, EC 1.13.11.2). Catalysed by catechol 2,3-dioxygenase: G7058_00990.
- D-Sorbitol <=> Sorbitol 6-phosphate. Protein N(pi)-phospho-L-histidine + D-Sorbitol <=> Protein histidine + Sorbitol 6-phosphate (R05820, EC 2.7.1.198). Catalysed by glucitol/sorbitol PTS system EIIA component: G7058_01980.
- (R)-Lipoate <=> Lipoyl-AMP. ATP + (R)-Lipoate <=> Diphosphate + Lipoyl-AMP (R07770, EC 6.3.1.20). Catalysed by lipoate---protein ligase: G7058_02995.
- Linamarin <=> Acetone cyanohydrin. Linamarin + H2O <=> Acetone cyanohydrin + beta-D-Glucose (R10040, EC 3.2.1.21). Catalysed by beta-glucosidase: bglX, G7058_07990.
- Maltose 6'-phosphate <=> Maltose. Maltose 6'-phosphate + H2O <=> Maltose + Orthophosphate (R10486, EC 3.1.3.90). Catalysed by maltose 6'-phosphate phosphatase: G7058_09560.
- Propane-1,2-diol <=> Hydroxyacetone. Propane-1,2-diol + NAD+ <=> Hydroxyacetone + NADH + H+ (R10717, EC 1.1.1.6). Catalysed by glycerol dehydrogenase: G7058_07555.
- (S)-2-Aminobutanoate <=> 2-Oxobutanoate. (S)-2-Aminobutanoate + 2-Oxoglutarate <=> 2-Oxobutanoate + L-Glutamate (R10991, EC 2.6.1.42). Catalysed by branched-chain amino acid aminotransferase: G7058_01655.
- (S)-2-Aminobutanoate <=> gamma-L-Glutamyl-L-2-aminobutyrate. ATP + L-Glutamate + (S)-2-Aminobutanoate <=> ADP + Orthophosphate + gamma-L-Glutamyl-L-2-aminobutyrate (R10993, EC 6.3.2.2). Catalysed by glutamate---cysteine ligase: gshAB.
- (R)-Lipoate <=> Enzyme N6-(lipoyl)lysine. ATP + (R)-Lipoate + [Lipoyl-carrier protein]-L-lysine <=> Protein N6-(lipoyl)lysine + AMP + Diphosphate (R11143, EC 6.3.1.20). Catalysed by lipoate---protein ligase: G7058_02995.
- Acyl-[acyl-carrier protein] <=> Acyl phosphate. Acyl-[acyl-carrier protein] + Orthophosphate <=> Acyl phosphate + Acyl-carrier protein (R12240, EC 2.3.1.274). Catalysed by phosphate acyltransferase: plsX (G7058_02095).
- (R)-Lipoate <=> Lipoylprotein. ATP + (R)-Lipoate + Glycine cleavage system H <=> Lipoylprotein + AMP + Diphosphate (R12433, EC 6.3.1.20). Catalysed by lipoate---protein ligase: G7058_02995.
- Dihydrolipoate <=> Dihydrolipoyl-AMP. ATP + Dihydrolipoate <=> Dihydrolipoyl-AMP + Diphosphate (R12434). Catalysed by lipoate---protein ligase: G7058_02995.
- Daidzin <=> Daidzein. Daidzin + H2O <=> Daidzein + beta-D-Glucose (R13051, EC 3.2.1.21). Catalysed by beta-glucosidase: bglX, G7058_07990.
- Acyl-[acyl-carrier protein] + Malonyl-[acyl-carrier protein] <=> 3-Oxoacyl-[acyl-carrier protein] + CO2 + Acyl-carrier protein (R02768, EC 2.3.1.179). Catalysed by 3-oxoacyl-[acyl-carrier-protein] synthase II: fabF.

Other genes on the map
- G7058_02210: hypothetical protein [K02107]
- atpB (G7058_01905): F0F1 ATP synthase subunit A [K02108]
- atpB (G7058_04480): F0F1 ATP synthase subunit A [K02108]
- atpF (G7058_01895): F0F1 ATP synthase subunit B [K02109]
- G7058_04470: ATP synthase F0 subunit B [K02109]
- atpE (G7058_01900): F0F1 ATP synthase subunit C [K02110]
- atpE (G7058_04475): ATP synthase F0 subunit C [K02110]
- G7058_01885: F0F1 ATP synthase subunit alpha [K02111; EC 7.1.2.2, 7.2.2.1]
- G7058_04460: F0F1 ATP synthase subunit alpha [K02111; EC 7.1.2.2, 7.2.2.1]
- atpD (G7058_01875): F0F1 ATP synthase subunit beta [K02112; EC 7.1.2.2, 7.2.2.1]
- atpD (G7058_04450): F0F1 ATP synthase subunit beta [K02112; EC 7.1.2.2, 7.2.2.1]
- G7058_01890: F0F1 ATP synthase subunit delta [K02113]
- atpH (G7058_04465): ATP synthase F1 subunit delta [K02113]
- G7058_01870: F0F1 ATP synthase subunit epsilon [K02114]
- atpC (G7058_04445): ATP synthase F1 subunit epsilon [K02114]
- G7058_01880: F0F1 ATP synthase subunit gamma [K02115]
- atpG (G7058_04455): ATP synthase F1 subunit gamma [K02115]
- G7058_02180: V-type ATP synthase subunit A [K02117; EC 7.1.2.2, 7.2.2.1]
- G7058_02175: V-type ATP synthase subunit B [K02118]
- G7058_02190: V-type ATPase subunit [K02119]
- G7058_02170: V-type ATP synthase subunit D [K02120]
- G7058_02195: hypothetical protein [K02121]
- G7058_02185: V-type ATP synthase subunit F [K02122]
- G7058_02205: V-type ATP synthase subunit I [K02123]
- G7058_02200: V-type ATP synthase subunit K [K02124]
- G7058_06655: glucosamine-6-phosphate deaminase [K02564; EC 3.5.99.6]
- G7058_11385: penicillin-binding protein [K03693]
- G7058_06515: FAD-dependent oxidoreductase [K03885; EC 1.6.5.9]
- G7058_11160: PBP1A family penicillin-binding protein [K05366; EC 2.4.99.28, 3.4.16.4]
- G7058_04570: D-alanyl-D-alanine carboxypeptidase [K07258; EC 3.4.16.4]
- G7058_05580: D-alanyl-D-alanine carboxypeptidase [K07258; EC 3.4.16.4]
- G7058_04675: M15 family metallopeptidase [K07260; EC 3.4.17.14]
- G7058_02770: PASTA domain-containing protein [K08724]
- G7058_03175: PBP1A family penicillin-binding protein [K12555; EC 2.4.99.28, 3.4.16.4]
- G7058_10810: penicillin-binding protein 2 [K21465]

Modules complete in this genome
- Lysine biosynthesis, DAP dehydrogenase pathway, aspartate => lysine (M00526)
- Cysteine biosynthesis, serine => cysteine (M00021)
- C10-C20 isoprenoid biosynthesis, bacteria (M00364)
- Glucuronate degradation, glucuronate => pyruvate + glyceraldehyde-3P (M00061)
- C1-unit interconversion, prokaryotes (M00140)
- Glycolysis, core module involving three-carbon compounds (M00002)
- PRPP biosynthesis, ribose-5P => PRPP (M00005)
- Pentose phosphate pathway, oxidative phase, glucose-6P => ribulose-5P (M00006)
- Proline biosynthesis, glutamate => proline (M00015)
- Threonine biosynthesis, aspartate => homoserine => threonine (M00018)
- Coenzyme A biosynthesis, pantothenate => CoA (M00120)
- UDP-Glc biosynthesis, Glc => UDP-Glc (M00549)
- Glycine cleavage system (M00621)
- Galactose degradation, Leloir pathway, galactose => alpha-D-glucose-1P (M00632)
- UDP-Gal biosynthesis, Gal => UDP-Gal (M00554)
- F-type ATPase, prokaryotes and chloroplasts (M00157)
- V/A-type ATPase, prokaryotes (M00159)
- Phosphate acetyltransferase-acetate kinase pathway, acetyl-CoA => acetate (M00579)
- Fatty acid biosynthesis, initiation (M00082)
- Fatty acid biosynthesis, elongation (M00083)
- Pyruvate oxidation, pyruvate => acetyl-CoA (M00307)
- Phosphatidylethanolamine (PE) biosynthesis, PA => PS => PE (M00093)
- dTDP-L-Rha biosynthesis, Glc-1P => dTDP-L-Rha (M00793)
- Glycogen biosynthesis, glucose-1P => glycogen/starch (M00854)
- UDP-GlcNAc biosynthesis, prokaryotes, Fru-6P => UDP-GlcNAc (M00909)
- UDP-MurNAc biosynthesis, Fru-6P => UDP-MurNAc (M00995)
- UDP-GlcA/GalA biosynthesis, UDP-Glc => UDP-GlcA => UDP-GalA (M00999)

Related pathways
- Glycolysis / Gluconeogenesis; Citrate cycle (TCA cycle); Pentose phosphate pathway; Pentose and glucuronate interconversions; Fructose and mannose metabolism; Galactose metabolism; Ascorbate and aldarate metabolism; Fatty acid biosynthesis; Fatty acid degradation; Ubiquinone and other terpenoid-quinone biosynthesis; Oxidative phosphorylation; Arginine biosynthesis; Purine metabolism; Pyrimidine metabolism; Alanine, aspartate and glutamate metabolism; Glycine, serine and threonine metabolism; Monobactam biosynthesis; Cysteine and methionine metabolism; Valine, leucine and isoleucine degradation; Valine, leucine and isoleucine biosynthesis; Lysine biosynthesis; Lysine degradation; Arginine and proline metabolism; Carbapenem biosynthesis; Tyrosine metabolism; Phenylalanine metabolism; Chlorocyclohexane and chlorobenzene degradation; Benzoate degradation; Tryptophan metabolism; Phenylalanine, tyrosine and tryptophan biosynthesis; beta-Alanine metabolism; Taurine and hypotaurine metabolism; Selenocompound metabolism; Cyanoamino acid metabolism; D-Amino acid metabolism; Glutathione metabolism; Starch and sucrose metabolism; Amino sugar and nucleotide sugar metabolism; Streptomycin biosynthesis; Polyketide sugar unit biosynthesis; Acarbose and validamycin biosynthesis; O-Antigen nucleotide sugar biosynthesis; O-Antigen repeat unit biosynthesis; Exopolysaccharide biosynthesis; Peptidoglycan biosynthesis; Teichoic acid biosynthesis; Glycerolipid metabolism; Inositol phosphate metabolism; Glycerophospholipid metabolism; Sphingolipid metabolism; Pyruvate metabolism; Xylene degradation; Chloroalkane and chloroalkene degradation; Naphthalene degradation; Aminobenzoate degradation; Glyoxylate and dicarboxylate metabolism; Propanoate metabolism; Styrene degradation; Butanoate metabolism; One carbon pool by folate; Methane metabolism; Carbon fixation by Calvin cycle; Other carbon fixation pathways; Thiamine metabolism; Riboflavin metabolism; Vitamin B6 metabolism; Nicotinate and nicotinamide metabolism; Pantothenate and CoA biosynthesis; Biotin metabolism; Lipoic acid metabolism; Folate biosynthesis; Porphyrin metabolism; Terpenoid backbone biosynthesis; Carotenoid biosynthesis; Nitrogen metabolism; Sulfur metabolism; Degradation of flavonoids; Biosynthesis of various plant secondary metabolites
